YL58 (AGStecher/OMM12-Resource): 4-amino-2-methyl-5-diphosphomethylpyrimidine biosynthesis
Organism: Blautia producta
3 reactions and 2 genes.

1. 4-amino-2-methyl-5-phosphomethylpyrimidine synthetase, EC 4.1.99.17
   H2O + NAD + AIR → 4 H+ + NADH + 2 Formate + 4-Amino-5-phosphomethyl-2-methylpyrimidine  (cytosol)
   Genes: QQQ91324_1

2. ATP:4-amino-2-methyl-5-phosphomethylpyrimidine phosphotransferase, EC 2.7.4.7
   H+ + ATP + 4-Amino-5-phosphomethyl-2-methylpyrimidine ⇌ ADP + 4-Amino-2-methyl-5-diphosphomethylpyrimidine  (cytosol)
   Genes: QQQ93471_1
   KEGG R04509; MetaNetX MNXR103045

3. thiC (gene name), EC 4.1.99.17
   S-Adenosyl-L-methionine + AIR → 2 H+ + Formate + L-Methionine + 4-Amino-5-phosphomethyl-2-methylpyrimidine + 5'-Deoxyadenosine + CO  (cytosol)
   Genes: QQQ91324_1

Genes: QQQ93471_1, QQQ91324_1